Citric acid cycle in Escherichia fergusonii ECD227
Subsystem of AGORA2 Escherichia fergusonii ECD227, a genome-scale metabolic model of Escherichia fergusonii ECD227, version 2.01. It holds 25 reactions and 45 genes.

1. aconitase (half-reaction A, Citrate hydro-lyase) (ACONTa), EC 4.2.1.3
   Citrate <-> cis-Aconitate + H2O  (cytosol)
   Genes: ECD227_RS19955 or (ECD227_RS13180 and ECD227_RS13180)
   MetaNetX MNXR443

2. aconitase (half-reaction B, Isocitrate hydro-lyase) (ACONTb), EC 4.2.1.3
   cis-Aconitate + H2O <-> Isocitrate  (cytosol)
   Genes: ECD227_RS19955 or (ECD227_RS13180 and ECD227_RS13180)
   MetaNetX MNXR30609

3. isocitrate dehydrogenase NAD irreversible (ICDHxi)
   Isocitrate + NAD+ -> 2-Oxoglutarate + CO2 + NADH  (cytosol)

4. 2-oxoglutarate dehydrogenase (r0163c), EC 1.2.4.2
   2-Oxoglutarate + H+ + Thiamine diphosphate -> 3-Carboxy-1-hydroxypropyl-ThPP + CO2  (cytosol)
   Genes: 981367.3.180_13.peg or 981367.3.2408_12.peg or 981367.3.2409_11.peg or 981367.3.4069_11.peg or 981367.3.4070_12.peg or 981367.3.4071_13.peg
   MetaNetX MNXR70375

5. 3-Carboxy-1-hydroxypropyl-ThPP:lipoamide (3CARLPDH), EC 1.2.4.2
   3-Carboxy-1-hydroxypropyl-ThPP + lipoamide <-> S-Succinyldihydrolipoamide + Thiamine diphosphate  (cytosol)
   Genes: 981367.3.180_13.peg or 981367.3.2408_12.peg or 981367.3.2409_11.peg or 981367.3.4069_11.peg or 981367.3.4070_12.peg or 981367.3.4071_13.peg
   MetaNetX MNXR79613

6. Isocitrate Dehydrogenase (NADP) (ICDHy), EC 1.1.1.42
   Isocitrate + NADP+ -> 2-Oxoglutarate + CO2 + NADPH  (cytosol)
   Genes: 981367.3.1810_7.peg

7. Isocitrate lyase (ICL), EC 4.1.3.1
   Isocitrate -> glyoxylate + Succinate  (cytosol)
   Genes: 981367.3.3993_41.peg
   MetaNetX MNXR31733

8. succinate dehydrogenase (SUCD1i)
   FAD + Succinate -> FADH2 + Fumarate  (cytosol)
   Genes: ECD227_RS22140 or ECD227_RS10015 or ((ECD227_RS10025 or ECD227_RS02255) and (ECD227_RS10020 or ECD227_RS02015 or ECD227_RS02250) and unknown gene) or ECD227_RS02265 or ECD227_RS02260

9. fumarate reductase (FRD2), EC 1.3.99.1
   Fumarate + Menaquinol 8 -> Menaquinone 8 + Succinate  (cytosol)
   Genes: 981367.3.4128_26.peg or 981367.3.4129_24.peg
   MetaNetX MNXR26704

10. Malate dehydrogenase (menaquinone 8 as acceptor) (MDH3), EC 1.1.5.4
   L-malate + Menaquinone 8 -> Menaquinol 8 + Oxaloacetate  (cytosol)
   Genes: 981367.3.926_40.peg
   MetaNetX MNXR26688

11. Malate Dehydrogenase (MDH), EC 1.1.1.299, 1.1.1.37
   L-malate + NAD+ <-> H+ + NADH + Oxaloacetate  (cytosol)
   Genes: 981367.3.2334_38.peg or 981367.3.2922_38.peg or 981367.3.3185_38.peg or 981367.3.4075_38.peg
   Rhea 21435; KEGG R00342; MetaNetX MNXR101439

12. Oxaloacetate synthase, reversible (OAASr), EC 2.3.3.1, 2.3.3.3, 4.1.3.7
   Citrate + CoA + H+ <-> Acetyl-CoA + H2O + Oxaloacetate  (cytosol)
   Genes: 981367.3.2415.peg
   MetaNetX MNXR1298

13. phosphoenolpyruvate carboxykinase (PPCK), EC 4.1.1.49
   ATP + Oxaloacetate -> ADP + CO2 + Phosphoenolpyruvate  (cytosol)
   Genes: ECD227_RS05895

14. succinate dehydrogenase (irreversible) (menaquinone8) (SUCDimq)
   Menaquinone 8 + Succinate -> Fumarate + Menaquinol 8  (cytosol)
   Genes: 981367.3.2410_28.peg or 981367.3.2412_33.peg or 981367.3.2413_29.peg

15. fumarate reductase (FRD3), EC 1.3.99.1
   2-Demethylmenaquinol 8 + Fumarate -> 2-Demethylmenaquinone 8 + Succinate  (cytosol)
   Genes: 981367.3.4128_26.peg or 981367.3.4129_24.peg
   MetaNetX MNXR69006

16. succinate dehydrogenase (irreversible) (SUCDi), EC 1.3.5.2
   Ubiquinone-8 + Succinate -> Fumarate + Ubiquinol-8  (cytosol)
   Genes: 981367.3.2410_28.peg or 981367.3.2412_33.peg or 981367.3.2413_29.peg
   MetaNetX MNXR69008

17. fumarate reductase (FRD7), EC 1.3.99.1
   Fumarate + Ubiquinol-8 -> Ubiquinone-8 + Succinate  (cytosol)

18. succinyl-CoA synthetase (ADP-forming) (SUCOAS), EC 6.2.1.5
   ATP + CoA + Succinate <-> ADP + phosphate + Succinyl-CoA  (cytosol)
   Genes: 981367.3.2406_20.peg or 981367.3.2407_21.peg or 981367.3.4072_21.peg or 981367.3.4073_20.peg
   MetaNetX MNXR4958

19. succinyl-CoA:enzyme N6-(dihydrolipoyl)lysine S-succinyltransferase, irreversible (r0556ci)
   dihydrolipoamide + Succinyl-CoA -> S-Succinyldihydrolipoamide + CoA  (cytosol)
   Genes: 981367.3.180_13.peg or 981367.3.2408_12.peg or 981367.3.2409_11.peg or 981367.3.4069_11.peg or 981367.3.4070_12.peg or 981367.3.4071_13.peg

20. Fumarase (FUM), EC 4.2.1.2
   Fumarate + H2O <-> L-malate  (cytosol)
   Genes: 981367.3.1403_34.peg or 981367.3.1404_36.peg or 981367.3.2404_34.peg or 981367.3.4101_35.peg or 981367.3.4114_36.peg
   Rhea 12463; KEGG R01082; MetaNetX MNXR99705

21. (S)-Malate:FAD oxidoreductase, irreversible (MALFADOi)
   FAD + L-malate -> FADH2 + Oxaloacetate  (cytosol)
   Genes: ECD227_RS16580

22. Malate dehydrogenase (ubiquinone 8 as acceptor) (MDH2), EC 1.1.5.4
   L-malate + Ubiquinone-8 -> Oxaloacetate + Ubiquinol-8  (cytosol)
   Genes: 981367.3.926_40.peg
   MetaNetX MNXR69427

23. malic enzyme (NAD) (ME1), EC 1.1.1.38
   L-malate + NAD+ -> CO2 + NADH + Pyruvate  (cytosol)
   Genes: ECD227_RS13950
   MetaNetX MNXR3470

24. Citrate Lyase (CITL), EC 4.1.3.6
   Citrate -> Acetate + Oxaloacetate  (cytosol)
   Genes: ECD227_RS20420 or ECD227_RS20415 or ECD227_RS20425
   Rhea 10763; KEGG R00362; MetaNetX MNXR96731

25. succinate dehyrdogenase (SUCD4), EC 1.3.99.1
   FADH2 + Ubiquinone-8 <-> FAD + Ubiquinol-8  (cytosol)
   Genes: ((ECD227_RS02250 or ECD227_RS02015 or ECD227_RS10020) and (ECD227_RS02255 or ECD227_RS10025)) or ECD227_RS22140 or ECD227_RS10015
   MetaNetX MNXR84240